Aminosugar metabolism in Staphylococcus aureus subsp aureus MRSA177
Subsystem of AGORA2 Staphylococcus aureus subsp aureus MRSA177, a genome-scale metabolic model of Staphylococcus aureus subsp aureus MRSA177, version 2.01. It holds 13 reactions and 16 genes.

reaction | equation | compartment | EC | gene rule | PMID
N-Acetylneuraminate lyase | N-acetylneuraminate → N-acetyl-D-mannosamine + Pyruvate | cytosol | 4.1.3.3 | HMPREF9529_RS12155 | -
N-Acetyl-D-Mannosamine Kinase | N-acetyl-D-mannosamine + ATP → N-acetyl-D-mannosamine 6-phosphate(2-) + ADP + H+ | cytosol | 2.7.1.60 | HMPREF9529_RS12150 | -
N-acetylmannosamine 6-phosphate epimerase | N-acetyl-D-mannosamine 6-phosphate(2-) ⇌ N-acetyl-D-glucosamine 6-phosphate(2-) | cytosol | 5.1.3.9 | HMPREF9529_RS12140 | -
N-Acetylglucosamine-6-Phosphate Deacetylase | N-acetyl-D-glucosamine 6-phosphate(2-) + H2O → Acetate + D-Glucosamine 6-phosphate | cytosol | 3.5.1.25 | HMPREF9529_RS16850 | -
Glucosamine-6-Phosphate Deaminase | D-Glucosamine 6-phosphate + H2O → D-Fructose 6-phosphate + Ammonium | cytosol | 3.5.99.6 | HMPREF9529_RS16180 | -
Glutamine-Fructose-6-Phosphate Transaminase | D-Fructose 6-phosphate + L-glutamine → D-Glucosamine 6-phosphate + L-glutamate | cytosol | 2.6.1.16 | 754026.3.914.peg | -
UDP-N-acetyl-D-glucosamine 2-epimerase (Hydrolysis) | H2O + UDP-N-acetyl-alpha-D-glucosamine(2-) ⇌ N-acetyl-D-mannosamine + H+ + UDP | cytosol | 3.2.1.183, 5.1.3.14, 5.1.3.7 | HMPREF9529_RS14650 or HMPREF9529_RS14605 or HMPREF9529_RS08195 | -
UDP-N-Acetylglucosamine Diphosphorylase | N-Acetyl-D-glucosamine 1-phosphate + H+ + UTP → Diphosphate + UDP-N-acetyl-alpha-D-glucosamine(2-) | cytosol | 2.7.7.23 | 754026.3.352_5_4.peg | -
UDP-N-acetylglucosamine 2-epimerase | UDP-N-acetyl-alpha-D-glucosamine(2-) ⇌ UDP-N-acetyl-D-mannosamine | cytosol | 5.1.3.14 | HMPREF9529_RS14650 or HMPREF9529_RS14605 or HMPREF9529_RS08195 | -
beta-1,4-N-acetylmannosaminyltransferase | UDP-N-acetyl-D-mannosamine + Undecaprenyl diphospho N-acetyl-glucosamine ⇌ N-Acetyl-beta-D-mannosaminyl-1,4-N-acetyl-D- glucosaminyldiphosphoundecaprenol + H+ + UDP | cytosol | 2.4.1.187 | HMPREF9529_RS16530 | -
UDP-N-acetyl-D-mannosamine oxidoreductase | H2O + 2 NAD+ + UDP-N-acetyl-D-mannosamine → 3 H+ + 2 NADH + UDP-N-acetyl-D-mannosaminouronate | cytosol | 1.1.1.336 | HMPREF9529_RS14645 | -
UDP-N-Acetylglucosamine 4-Epimerase | UDP-N-acetyl-alpha-D-glucosamine(2-) ⇌ UDP-N-acetyl-D-galactosamine(2-) | cytosol | 5.1.3.7 | HMPREF9529_RS15335 or HMPREF9529_RS14640 | -
UDP-N-acetylglucosamine 1-carboxyvinyltransferase (EC 2.5.1.7) | Phosphoenolpyruvate + UDP-N-acetyl-alpha-D-glucosamine(2-) ⇌ phosphate + UDP-N-acetyl-3-O-(1-carboxyvinyl)-D-glucosamine | cytosol | 2.5.1.7 | HMPREF9529_RS08250 or HMPREF9529_RS08130 | -

Genes: HMPREF9529_RS12155, HMPREF9529_RS16850, HMPREF9529_RS12140, HMPREF9529_RS12150, HMPREF9529_RS16180, 754026.3.914.peg, HMPREF9529_RS16530, HMPREF9529_RS14645, HMPREF9529_RS14650, HMPREF9529_RS14605, HMPREF9529_RS08195, HMPREF9529_RS15335, HMPREF9529_RS14640, HMPREF9529_RS08250, HMPREF9529_RS08130, 754026.3.352_5_4.peg